# Fructose and mannose metabolism - Vibrio sp. STUT-A11
KEGG pathway vib00051
Organism: Vibrio sp. STUT-A11 (Prokaryotes > Bacteria > other Gammaproteobacteria > Vibrio)
Genes are placed on KEGG's reference pathway by orthology. The organism may not use every step.
Only part of this genome's gene assignments is listed here.
Class: Metabolism > Carbohydrate metabolism

Reactions:
D-Fructose => D-Fructose 6-phosphate. ATP + D-Fructose <=> ADP + D-Fructose 6-phosphate (R00760, EC 2.7.1.4). Catalysed by fructokinase: VspSTUT11_17790.
D-Fructose 6-phosphate => D-Fructose 1,6-bisphosphate. ATP + D-Fructose 6-phosphate <=> ADP + D-Fructose 1,6-bisphosphate (R00756, EC 2.7.1.11). Catalysed by 6-phosphofructokinase 1: pfkA (VspSTUT11_01650).
D-Fructose 1,6-bisphosphate => D-Fructose 6-phosphate. D-Fructose 1,6-bisphosphate + H2O <=> D-Fructose 6-phosphate + Orthophosphate (R00762, EC 3.1.3.11). Catalysed by fructose-1,6-bisphosphatase I: fbp (VspSTUT11_26520).
D-Fructose 1,6-bisphosphate <=> D-Glyceraldehyde 3-phosphate. D-Fructose 1,6-bisphosphate <=> Glycerone phosphate + D-Glyceraldehyde 3-phosphate (R01068, EC 4.1.2.13). Catalysed by fructose-bisphosphate aldolase, class II: VspSTUT11_03920.
D-Glyceraldehyde 3-phosphate <=> Glycerone phosphate (R01015, EC 5.3.1.1). Catalysed by triosephosphate isomerase (TIM): tpiA (VspSTUT11_27170).
D-Fructose 1-phosphate <=> Glycerone phosphate + D-Glyceraldehyde (R02568, EC 4.1.2.13). Catalysed by fructose-bisphosphate aldolase, class II: VspSTUT11_03920.
L-Rhamnose <=> L-Rhamnulose (R02437, EC 5.3.1.14). Catalysed by L-rhamnose isomerase: rhaA_1 (VspSTUT11_23690), rhaA_2 (VspSTUT11_45700).
L-Rhamnulose => L-Rhamnulose 1-phosphate. ATP + L-Rhamnulose <=> ADP + L-Rhamnulose 1-phosphate (R03014, EC 2.7.1.5). Catalysed by rhamnulokinase: rhaB_1 (VspSTUT11_23680), rhaB_2 (VspSTUT11_45710).
L-Rhamnulose 1-phosphate => (S)-Lactaldehyde + Glycerone phosphate. L-Rhamnulose 1-phosphate <=> Glycerone phosphate + (S)-Lactaldehyde (R02263, EC 4.1.2.19). Catalysed by rhamnulose-1-phosphate aldolase: rhaD_1 (VspSTUT11_23700), rhaD_2 (VspSTUT11_45690).
alpha-L-Fucopyranose <=> beta-L-Fucopyranose (R10764, EC 5.1.3.29). Catalysed by L-fucose mutarotase: fucU (VspSTUT11_07730).
D-Mannitol 1-phosphate <=> D-Fructose 6-phosphate. D-Mannitol 1-phosphate + NAD+ <=> D-Fructose 6-phosphate + NADH + H+ (R00758, EC 1.1.1.17). Catalysed by mannitol-1-phosphate 5-dehydrogenase: mtlD (VspSTUT11_26060).
D-Mannitol 1-phosphate <=> Mannitol. D-Mannitol 1-phosphate + H2O <=> Mannitol + Orthophosphate (R02167, EC 3.1.3.22). Catalysed by mannitol-1-/sugar-/sorbitol-6-/2-deoxyglucose-6-phosphatase: VspSTUT11_45090.
